Cardiolipin Biosynthesis CL(i-12:0/i-21:0/i-14:0/a-25:0) (SMP0054120, PW055028)

Organism: Homo sapiens
Category: Disease

Steps
1. NADH + Dihydroxyacetone phosphate + Hydrogen Ion => NAD + Glycerol 3-phosphate; catalyst: Glycerol-3-phosphate dehydrogenase [NAD(+)], cytoplasmic (GPD1)
2. Isododecanoyl-CoA + Glycerol 3-phosphate => Coenzyme A + LPA(i-12:0/0:0); catalyst: Glycerol-3-phosphate acyltransferase 1, mitochondrial (GPAM)
3. LPA(i-12:0/0:0) + Isoheneicosanoyl-CoA => Coenzyme A + PA(i-12:0/i-21:0); catalyst: 1-acyl-sn-glycerol-3-phosphate acyltransferase epsilon (AGPAT5)
4. Cytidine triphosphate + PA(i-12:0/i-21:0) => CDP-DG(i-12:0/i-21:0) + Pyrophosphate; catalyst: Phosphatidate cytidylyltransferase 2 (CDS2); EC 2.7.7.41
5. CDP-DG(i-12:0/i-21:0) + Glycerol 3-phosphate => Cytidine monophosphate + PGP(i-12:0/i-21:0); catalyst: CDP-diacylglycerol--glycerol-3-phosphate 3-phosphatidyltransferase, mitochondrial (PGS1); EC 2.7.8.5
6. Water + PGP(i-12:0/i-21:0) => Phosphate + PG(i-12:0/i-21:0); catalyst: Phosphatidylglycerophosphatase and protein-tyrosine phosphatase 1 (PTPMT1)
7. CDP-DG(i-14:0/a-25:0) + PG(i-12:0/i-21:0) => Cytidine monophosphate + CL(i-12:0/i-21:0/i-14:0/a-25:0); catalyst: Cardiolipin synthase (CRLS1)

Linked pathways
Glycolysis via Dihydroxyacetone phosphate

Proteins
Phosphatidate cytidylyltransferase 2 (CDS2, O95674); Cardiolipin synthase (CRLS1, Q9UJA2); CDP-diacylglycerol--glycerol-3-phosphate 3-phosphatidyltransferase, mitochondrial (PGS1, Q32NB8); Glycerol-3-phosphate acyltransferase 1, mitochondrial (GPAM, Q9HCL2); Glycerol-3-phosphate dehydrogenase [NAD(+)], cytoplasmic (GPD1, P21695); Phosphatidylglycerophosphatase and protein-tyrosine phosphatase 1 (PTPMT1, Q8WUK0); 1-acyl-sn-glycerol-3-phosphate acyltransferase epsilon (AGPAT5, Q9NUQ2)

Metabolites
CDP-DG(i-12:0/i-21:0); CDP-DG(i-14:0/a-25:0); CL(i-12:0/i-21:0/i-14:0/a-25:0); Coenzyme A; Cytidine monophosphate; Cytidine triphosphate; Dihydroxyacetone phosphate; Glycerol 3-phosphate; Hydrogen Ion; Isododecanoyl-CoA; Isoheneicosanoyl-CoA; LPA(i-12:0/0:0); NAD; NADH; PA(i-12:0/i-21:0); PG(i-12:0/i-21:0); PGP(i-12:0/i-21:0); Phosphate; Pyrophosphate; Water

Summary
Cardiolipin (CL) is an important component of the inner mitochondrial membrane where it constitutes about 20% of the total lipid composition. It is essential for the optimal function of numerous enzymes that are involved in mitochondrial energy metabolism. (Wikipedia) Cardiolipin biosynthesis occurs mainly in the mitochondria, but there also exists an alternative synthesis route for CDP-diacylglycerol that takes place in the endoplasmic reticulum. This second route may supplement this pathway. All membrane-localized enzymes are coloured dark green in the image. First, dihydroxyacetone phosphate (or glycerone phosphate) from glycolysis is used by the cytosolic enzyme glycerol-3-phosphate dehydrogenase [NAD(+)] to synthesize sn-glycerol 3-phosphate. Second, the mitochondrial outer membrane enzyme glycerol-3-phosphate acyltransferase esterifies an acyl-group to the sn-1 position of sn-glycerol 3-phosphate to form 1-acyl-sn-glycerol 3-phosphate (lysophosphatidic acid or LPA). Third, the enzyme 1-acyl-sn-glycerol-3-phosphate acyltransferase converts LPA into phosphatidic acid (PA or 1,2-diacyl-sn-glycerol 3-phosphate) by esterifying an acyl-group to the sn-2 position of the glycerol backbone. PA is then transferred to the inner mitochondrial membrane to continue cardiolipin synthesis. Fourth, magnesium-dependent phosphatidate cytidylyltransferase catalyzes the conversion of PA into CDP-diacylglycerol. Fifth, CDP-diacylglycerol--glycerol-3-phosphate 3-phosphatidyltransferase synthesizes phosphatidylglycerophosphate (PGP). Sixth, phosphatidylglycerophosphatase and protein-tyrosine phosphatase dephosphorylates PGP to form phosphatidylglycerol (PG). Last, cardiolipin synthase catalyzes the synthesis of cardiolipin by transferring a phosphatidyl group from a second CDP-diacylglycerol to PG. It requires a divalent metal cation cofactor. Newly synthesized cardiolipins undergo remodeling, a process carried out by the enzyme tafazzin. A mutated tafazzin gene disrupts this post-synthetic remodeling and causes Barth syndrome (BTHS), an X-linked human disease (PMID: 16973164). BTHS patients seem to lack acyl specificity and consequently, many potential cardiolipin species can exist (PMID: 16226238).

References
PMID 16678169, PMID 21173190, PMID 22409430, PMID 18238778, PMID 16460752, PMID 24549054, PMID 7772607, PMID 14702039, PMID 17974005